Pathway: Degradation of aromatic compounds - Bacillus safensis
KEGG pathway bsaf01220
Organism: Bacillus safensis (Prokaryotes > Bacteria > Bacilli > Bacillus)
Projected from a reference pathway through KEGG orthologs, so not all of it need apply to this organism.
Class: Pathway map

Reactions
  Catechol => 2-Hydroxymuconate semialdehyde. Catechol + Oxygen <=> 2-Hydroxymuconate semialdehyde (R00816, EC 1.13.11.2). Catalysed by catechol 2,3-dioxygenase: BSL056_19255.
  2-Hydroxymuconate <=> gamma-Oxalocrotonate (R03966, EC 5.3.2.6). Catalysed by 4-oxalocrotonate tautomerase: BSL056_18570.
  4-Methylcatechol => 2-Hydroxy-5-methyl-cis,cis-muconic semialdehyde. 4-Methylcatechol + Oxygen <=> 2-Hydroxy-5-methyl-cis,cis-muconic semialdehyde (R05295, EC 1.13.11.2). Catalysed by catechol 2,3-dioxygenase: BSL056_19255.
  2-Hydroxy-5-methyl-cis,cis-muconate <=> 2-Oxo-5-methyl-cis-muconate (R05389, EC 5.3.2.6). Catalysed by 4-oxalocrotonate tautomerase: BSL056_18570.
  2-Carboxy-2,5-dihydro-5-oxofuran-2-acetate => 2-Oxo-2,3-dihydrofuran-5-acetate. 2-Carboxy-2,5-dihydro-5-oxofuran-2-acetate <=> 2-Oxo-2,3-dihydrofuran-5-acetate + CO2 (R03470, EC 4.1.1.44). Catalysed by 4-carboxymuconolactone decarboxylase: BSL056_03010, BSL056_03970.
  2,3-Dihydroxytoluene => 2-Hydroxy-6-keto-2,4-heptadienoate. 2,3-Dihydroxytoluene + Oxygen <=> 2-Hydroxy-6-keto-2,4-heptadienoate (R04089, EC 1.13.11.2). Catalysed by catechol 2,3-dioxygenase: BSL056_19255.
  3-Vinylcatechol => 2-Hydroxy-6-oxoocta-2,4,7-trienoate. 3-Vinylcatechol + Oxygen <=> 2-Hydroxy-6-oxoocta-2,4,7-trienoate (R05404, EC 1.13.11.2). Catalysed by catechol 2,3-dioxygenase: BSL056_19255.
  1-Hydroxymethylnaphthalene => 1-Naphthaldehyde. 1-Hydroxymethylnaphthalene + NAD+ <=> 1-Naphthaldehyde + NADH + H+ (R06917, EC 1.1.1.1). Catalysed by S-(hydroxymethyl)glutathione dehydrogenase / alcohol dehydrogenase: BSL056_01460.
  (2-Naphthyl)methanol => 2-Naphthaldehyde. (2-Naphthyl)methanol + NAD+ <=> 2-Naphthaldehyde + NADH + H+ (R06927, EC 1.1.1.1). Catalysed by S-(hydroxymethyl)glutathione dehydrogenase / alcohol dehydrogenase: BSL056_01460.
